Glycerolipid metabolism - Wolbachia endosymbiont of Carposina sasakii
KEGG pathway wec00561
Organism: Wolbachia endosymbiont of Carposina sasakii (Prokaryotes > Bacteria > Alphaproteobacteria > Wolbachia)
Derived from the reference map by orthology, which does not show that the pathway is active here.
Class: Metabolism > Lipid metabolism

Reactions:
* 1-Acyl-sn-glycerol 3-phosphate => Phosphatidate. Phosphatidate + CoA <=> 1-Acyl-sn-glycerol 3-phosphate + Acyl-CoA (R02241, EC 2.3.1.51). Catalysed by 1-acyl-sn-glycerol-3-phosphate acyltransferase: wCauA_00455.
* Acyl phosphate + sn-Glycerol 3-phosphate => 1-Acyl-sn-glycerol 3-phosphate. Acyl phosphate + sn-Glycerol 3-phosphate <=> 1-Acyl-sn-glycerol 3-phosphate + Orthophosphate (R12241, EC 2.3.1.275). Catalysed by acyl phosphate:glycerol-3-phosphate acyltransferase: wCauA_07115.
* 1,2-Diacyl-sn-glycerol => Phosphatidate. ATP + 1,2-Diacyl-sn-glycerol <=> ADP + Phosphatidate (R02240, EC 2.7.1.107). Catalysed by diacylglycerol kinase (ATP): wCauA_00390.
* Acyl-[acyl-carrier protein] => Acyl phosphate. Acyl-[acyl-carrier protein] + Orthophosphate <=> Acyl phosphate + Acyl-carrier protein (R12240, EC 2.3.1.274). Catalysed by phosphate acyltransferase: plsX (wCauA_00215).
